EMBL GEMs Megasphaera elsdenii 14 14: Folate Metabolism
Organism: Megasphaera elsdenii 14 14
13 reactions and 7 genes.
The model file names no subsystems; reactions are grouped by the subsystem or pathway that their identifiers have in BiGG, VMH, KEGG or MetaCyc, so a group may be only a fragment of its pathway.

- 2-Amino-4-hydroxy-6-(erythro-1,2,3-trihydroxypropyl)dihydropteridine triphosphate + 3 H2O -> Dihydroneopterin + 2 H+ + 3 Phosphate in the cytosol. Alkaline phosphatase  Dihydroneopterin (EC 3.1.3.1), encoded by WP_054335988.1.
- ATP + Formate + 5,6,7,8-Tetrahydrofolate -> 10-Formyltetrahydrofolate + ADP + Phosphate in the cytosol. Formate-tetrahydrofolate ligase (EC 6.3.4.3), encoded by WP_014016782.1 or WP_054336265.1.
- H2O + 5,10-Methenyltetrahydrofolate <-> 10-Formyltetrahydrofolate + H+ in the cytosol. Methenyltetrahydrofolate cyclohydrolase (EC 3.5.4.9), encoded by WP_014016781.1 or WP_014016782.1 or WP_054336265.1.
- Glycolaldehyde + H2O + NAD+ -> Glycolate + 2 H+ + NADH in the cytosol. Glycolaldehyde dehydrogenase (EC 1.2.1.21), no gene assigned.
- ATP + 2 Amino 4 hydroxy 6 hydroxymethyl 7 8 dihydropteridine -> AMP + H+ + 2 Amino 4 hydroxy 6 hydroxymethyl 7 8 dihydropteridine diphosphate in the cytosol. 2-amino-4-hydroxy-6-hydroxymethyldihydropteridine diphosphokinase, no gene assigned.
- 4-Aminobenzoate + 2 Amino 4 hydroxy 6 hydroxymethyl 7 8 dihydropteridine diphosphate -> Dihydropteroate + Diphosphate in the cytosol. Dihydropteroate synthase (EC 2.5.1.15), encoded by WP_054335962.1.
- 5,10-Methylenetetrahydrofolate + NADP+ <-> 5,10-Methenyltetrahydrofolate + NADPH in the cytosol. Methylenetetrahydrofolate dehydrogenase (NADP) (EC 1.5.1.5), encoded by WP_054336265.1.
- 5,10-Methylenetetrahydrofolate + NAD+ -> 5,10-Methenyltetrahydrofolate + NADH in the cytosol. Methylenetetrahydrofolate dehydrogenase  NAD (EC 1.5.1.15), encoded by WP_054336265.1.
- 2 H+ + 5,10-Methylenetetrahydrofolate + NADH -> 5-Methyltetrahydrofolate + NAD+ in the cytosol. 5,10-methylenetetrahydrofolate reductase (NADH) (EC 1.5.1.20), encoded by WP_027895491.1.
- H+ + 5,10-Methylenetetrahydrofolate + NADH -> 5-Methyltetrahydrofolate + NAD+ in the cytosol. 5,10-methylenetetrahydrofolate reductase (NADH) (EC 1.5.1.20), encoded by WP_027895491.1.
- 2 H+ + 5,10-Methylenetetrahydrofolate + NADPH -> 5-Methyltetrahydrofolate + NADP+ in the cytosol. 5 10 methylenetetrahydrofolatereductase  NADPH (EC 1.5.1.20), encoded by WP_027895491.1.
- 7,8-Dihydrofolate + NADP+ <-> NADPH + Folate in the cytosol. Dihydrofolate reductase, encoded by WP_036204773.1.
- NADPH + Folate -> 7,8-Dihydrofolate + NADP+ in the cytosol. Folate reductase (EC 1.5.1.3), encoded by WP_036204773.1.

Genes: WP_054335988.1, WP_036204773.1, WP_054335962.1, WP_014016782.1, WP_054336265.1, WP_014016781.1, WP_027895491.1